A KEGG organism pathway
Organism: Bordetella bronchiseptica RB50 (Prokaryotes > Bacteria > Betaproteobacteria > Bordetella)
Derived from the reference map by orthology, which does not show that the pathway is active here.

## Reaction sequence 1
Step 1: Acetyl-[acyl-carrier protein] + Malonyl-[acyl-carrier protein] => Acetoacetyl-[acp]. Acetyl-[acyl-carrier protein] + Malonyl-[acyl-carrier protein] <=> Acetoacetyl-[acp] + CO2 + Acyl-carrier protein (R04355, EC 2.3.1.179). Catalysed by 3-oxoacyl-[acyl-carrier-protein] synthase II: fabF (BB3754).
Step 2: Acetoacetyl-[acp] <=> (3R)-3-Hydroxybutanoyl-[acyl-carrier protein]. (3R)-3-Hydroxybutanoyl-[acyl-carrier protein] + NADP+ <=> Acetoacetyl-[acp] + NADPH + H+ (R04533, EC 1.1.1.100). Catalysed by 3-oxoacyl-[acyl-carrier protein] reductase: BB0336, BB0416, BB0613, BB1149, BB1200, BB1496, fabG (BB2068), fabG (BB2264), BB2461, BB3270, BB3662, fabG (BB3665), fabG (BB3756), BB3823, BB3867, BB4150, BB4185, BB4686, fabG (BB4764), BB4780, BB4966.
Step 3: (3R)-3-Hydroxybutanoyl-[acyl-carrier protein] <=> But-2-enoyl-[acyl-carrier protein]. (3R)-3-Hydroxybutanoyl-[acyl-carrier protein] <=> But-2-enoyl-[acyl-carrier protein] + H2O (R04428, EC 4.2.1.59). Catalysed by 3-hydroxyacyl-[acyl-carrier-protein] dehydratase: fabZ (BB2616).
Step 4: But-2-enoyl-[acyl-carrier protein] <=> Butyryl-[acp]. Butyryl-[acp] + NAD+ <=> But-2-enoyl-[acyl-carrier protein] + NADH + H+ (R04429, EC 1.3.1.9). Catalysed by enoyl-[acyl-carrier protein] reductase I: fabI (BB1383), fabI (BB4282). Alternatively: Butyryl-[acp] + NADP+ <=> But-2-enoyl-[acyl-carrier protein] + NADPH + H+ (R04430, EC 1.3.1.10). Catalysed by enoyl-[acyl-carrier protein] reductase I: fabI.
Step 5: Butyryl-[acp] + Malonyl-[acyl-carrier protein] => 3-Oxohexanoyl-[acp]. Butyryl-[acp] + Malonyl-[acyl-carrier protein] <=> 3-Oxohexanoyl-[acp] + CO2 + Acyl-carrier protein (R04952, EC 2.3.1.179). Catalysed by 3-oxoacyl-[acyl-carrier-protein] synthase II: fabF.
Step 6: 3-Oxohexanoyl-[acp] <=> (3R)-3-Hydroxyhexanoyl-[acyl-carrier protein]. (3R)-3-Hydroxyhexanoyl-[acyl-carrier protein] + NADP+ <=> 3-Oxohexanoyl-[acp] + NADPH + H+ (R04953, EC 1.1.1.100). Catalysed by 3-oxoacyl-[acyl-carrier protein] reductase: BB0336, BB0416, BB0613, BB1149, BB1200, BB1496, fabG, BB2461, BB3270, BB3662, BB3823, BB3867, BB4150, BB4185, BB4686, BB4780, BB4966.
Step 7: (3R)-3-Hydroxyhexanoyl-[acyl-carrier protein] <=> trans-Hex-2-enoyl-[acp]. (3R)-3-Hydroxyhexanoyl-[acyl-carrier protein] <=> trans-Hex-2-enoyl-[acp] + H2O (R04954, EC 4.2.1.59). Catalysed by 3-hydroxyacyl-[acyl-carrier-protein] dehydratase: fabZ.
Step 8: trans-Hex-2-enoyl-[acp] <=> Hexanoyl-[acp]. Hexanoyl-[acp] + NAD+ <=> trans-Hex-2-enoyl-[acp] + NADH + H+ (R04955, EC 1.3.1.9). Catalysed by enoyl-[acyl-carrier protein] reductase I: fabI. Alternatively: Hexanoyl-[acp] + NADP+ <=> trans-Hex-2-enoyl-[acp] + NADPH + H+ (R04956, EC 1.3.1.10). Catalysed by enoyl-[acyl-carrier protein] reductase I: fabI.
Step 9: Hexanoyl-[acp] + Malonyl-[acyl-carrier protein] => 3-Oxooctanoyl-[acp]. Hexanoyl-[acp] + Malonyl-[acyl-carrier protein] <=> 3-Oxooctanoyl-[acp] + CO2 + Acyl-carrier protein (R04957, EC 2.3.1.179). Catalysed by 3-oxoacyl-[acyl-carrier-protein] synthase II: fabF.
Step 10: 3-Oxooctanoyl-[acp] <=> (3R)-3-Hydroxyoctanoyl-[acyl-carrier protein]. (3R)-3-Hydroxyoctanoyl-[acyl-carrier protein] + NADP+ <=> 3-Oxooctanoyl-[acp] + NADPH + H+ (R04536, EC 1.1.1.100). Catalysed by 3-oxoacyl-[acyl-carrier protein] reductase: BB0336, BB0416, BB0613, BB1149, BB1200, BB1496, fabG, BB2461, BB3270, BB3662, BB3823, BB3867, BB4150, BB4185, BB4686, BB4780, BB4966.
Step 11: (3R)-3-Hydroxyoctanoyl-[acyl-carrier protein] <=> trans-Oct-2-enoyl-[acp]. (3R)-3-Hydroxyoctanoyl-[acyl-carrier protein] <=> trans-Oct-2-enoyl-[acp] + H2O (R04537, EC 4.2.1.59). Catalysed by 3-hydroxyacyl-[acyl-carrier-protein] dehydratase: fabZ.
Step 12: trans-Oct-2-enoyl-[acp] <=> Octanoyl-[acp]. Octanoyl-[acp] + NAD+ <=> trans-Oct-2-enoyl-[acp] + NADH + H+ (R04958, EC 1.3.1.9). Catalysed by enoyl-[acyl-carrier protein] reductase I: fabI. Alternatively: Octanoyl-[acp] + NADP+ <=> trans-Oct-2-enoyl-[acp] + NADPH + H+ (R04959, EC 1.3.1.10). Catalysed by enoyl-[acyl-carrier protein] reductase I: fabI.
Step 13: Octanoyl-[acp] + Malonyl-[acyl-carrier protein] => 3-Oxodecanoyl-[acp]. Octanoyl-[acp] + Malonyl-[acyl-carrier protein] <=> 3-Oxodecanoyl-[acp] + CO2 + Acyl-carrier protein (R04960, EC 2.3.1.179). Catalysed by 3-oxoacyl-[acyl-carrier-protein] synthase II: fabF.
Step 14: 3-Oxodecanoyl-[acp] <=> (3R)-3-Hydroxydecanoyl-[acyl-carrier protein]. (3R)-3-Hydroxydecanoyl-[acyl-carrier protein] + NADP+ <=> 3-Oxodecanoyl-[acp] + NADPH (R04534, EC 1.1.1.100). Catalysed by 3-oxoacyl-[acyl-carrier protein] reductase: BB0336, BB0416, BB0613, BB1149, BB1200, BB1496, fabG, BB2461, BB3270, BB3662, BB3823, BB3867, BB4150, BB4185, BB4686, BB4780, BB4966.
Step 15: (3R)-3-Hydroxydecanoyl-[acyl-carrier protein] <=> trans-Dec-2-enoyl-[acp]. (3R)-3-Hydroxydecanoyl-[acyl-carrier protein] <=> trans-Dec-2-enoyl-[acp] + H2O (R04535, EC 4.2.1.59). Catalysed by 3-hydroxyacyl-[acyl-carrier-protein] dehydratase: fabZ.
Step 16: trans-Dec-2-enoyl-[acp] <=> Decanoyl-[acp]. Decanoyl-[acp] + NAD+ <=> trans-Dec-2-enoyl-[acp] + NADH + H+ (R04961, EC 1.3.1.9). Catalysed by enoyl-[acyl-carrier protein] reductase I: fabI. Alternatively: Decanoyl-[acp] + NADP+ <=> trans-Dec-2-enoyl-[acp] + NADPH + H+ (R04962, EC 1.3.1.10). Catalysed by enoyl-[acyl-carrier protein] reductase I: fabI.
Step 17: Decanoyl-[acp] + Malonyl-[acyl-carrier protein] => 3-Oxododecanoyl-[acp]. Decanoyl-[acp] + Malonyl-[acyl-carrier protein] <=> 3-Oxododecanoyl-[acp] + CO2 + Acyl-carrier protein (R04963, EC 2.3.1.179). Catalysed by 3-oxoacyl-[acyl-carrier-protein] synthase II: fabF.
Step 18: 3-Oxododecanoyl-[acp] <=> (3R)-3-Hydroxydodecanoyl-[acyl-carrier protein]. (3R)-3-Hydroxydodecanoyl-[acyl-carrier protein] + NADP+ <=> 3-Oxododecanoyl-[acp] + NADPH + H+ (R04964, EC 1.1.1.100). Catalysed by 3-oxoacyl-[acyl-carrier protein] reductase: BB0336, BB0416, BB0613, BB1149, BB1200, BB1496, fabG, BB2461, BB3270, BB3662, BB3823, BB3867, BB4150, BB4185, BB4686, BB4780, BB4966.
Step 19: (3R)-3-Hydroxydodecanoyl-[acyl-carrier protein] <=> trans-Dodec-2-enoyl-[acp]. (3R)-3-Hydroxydodecanoyl-[acyl-carrier protein] <=> trans-Dodec-2-enoyl-[acp] + H2O (R04965, EC 4.2.1.59). Catalysed by 3-hydroxyacyl-[acyl-carrier-protein] dehydratase: fabZ.
Step 20: trans-Dodec-2-enoyl-[acp] <=> Dodecanoyl-[acyl-carrier protein]. Dodecanoyl-[acyl-carrier protein] + NAD+ <=> trans-Dodec-2-enoyl-[acp] + NADH + H+ (R04724, EC 1.3.1.9). Catalysed by enoyl-[acyl-carrier protein] reductase I: fabI. Alternatively: Dodecanoyl-[acyl-carrier protein] + NADP+ <=> trans-Dodec-2-enoyl-[acp] + NADPH + H+ (R04725, EC 1.3.1.10). Catalysed by enoyl-[acyl-carrier protein] reductase I: fabI.
Step 21: Dodecanoyl-[acyl-carrier protein] + Malonyl-[acyl-carrier protein] => 3-Oxotetradecanoyl-[acp]. Dodecanoyl-[acyl-carrier protein] + Malonyl-[acyl-carrier protein] <=> 3-Oxotetradecanoyl-[acp] + CO2 + Acyl-carrier protein (R04726, EC 2.3.1.179). Catalysed by 3-oxoacyl-[acyl-carrier-protein] synthase II: fabF.
Step 22: 3-Oxotetradecanoyl-[acp] <=> (3R)-3-Hydroxytetradecanoyl-[acyl-carrier protein]. (3R)-3-Hydroxytetradecanoyl-[acyl-carrier protein] + NADP+ <=> 3-Oxotetradecanoyl-[acp] + NADPH + H+ (R04566, EC 1.1.1.100). Catalysed by 3-oxoacyl-[acyl-carrier protein] reductase: BB0336, BB0416, BB0613, BB1149, BB1200, BB1496, fabG, BB2461, BB3270, BB3662, BB3823, BB3867, BB4150, BB4185, BB4686, BB4780, BB4966.
Step 23: (3R)-3-Hydroxytetradecanoyl-[acyl-carrier protein] <=> trans-Tetradec-2-enoyl-[acp]. (3R)-3-Hydroxytetradecanoyl-[acyl-carrier protein] <=> trans-Tetradec-2-enoyl-[acp] + H2O (R04568, EC 4.2.1.59). Catalysed by 3-hydroxyacyl-[acyl-carrier-protein] dehydratase: fabZ.
Step 24: trans-Tetradec-2-enoyl-[acp] <=> Tetradecanoyl-[acp]. Tetradecanoyl-[acp] + NAD+ <=> trans-Tetradec-2-enoyl-[acp] + NADH + H+ (R04966, EC 1.3.1.9). Catalysed by enoyl-[acyl-carrier protein] reductase I: fabI. Alternatively: Tetradecanoyl-[acp] + NADP+ <=> trans-Tetradec-2-enoyl-[acp] + NADPH + H+ (R04967, EC 1.3.1.10). Catalysed by enoyl-[acyl-carrier protein] reductase I: fabI.
Step 25: Tetradecanoyl-[acp] + Malonyl-[acyl-carrier protein] => 3-Oxohexadecanoyl-[acp]. Tetradecanoyl-[acp] + Malonyl-[acyl-carrier protein] <=> 3-Oxohexadecanoyl-[acp] + CO2 + Acyl-carrier protein (R04968, EC 2.3.1.179). Catalysed by 3-oxoacyl-[acyl-carrier-protein] synthase II: fabF.
Step 26: 3-Oxohexadecanoyl-[acp] <=> (3R)-3-Hydroxypalmitoyl-[acyl-carrier protein]. (3R)-3-Hydroxypalmitoyl-[acyl-carrier protein] + NADP+ <=> 3-Oxohexadecanoyl-[acp] + NADPH + H+ (R04543, EC 1.1.1.100). Catalysed by 3-oxoacyl-[acyl-carrier protein] reductase: BB0336, BB0416, BB0613, BB1149, BB1200, BB1496, fabG, BB2461, BB3270, BB3662, BB3823, BB3867, BB4150, BB4185, BB4686, BB4780, BB4966.
Step 27: (3R)-3-Hydroxypalmitoyl-[acyl-carrier protein] <=> trans-Hexadec-2-enoyl-[acp]. (3R)-3-Hydroxypalmitoyl-[acyl-carrier protein] <=> trans-Hexadec-2-enoyl-[acp] + H2O (R04544, EC 4.2.1.59). Catalysed by 3-hydroxyacyl-[acyl-carrier-protein] dehydratase: fabZ.
Step 28: trans-Hexadec-2-enoyl-[acp] <=> Hexadecanoyl-[acp]. Hexadecanoyl-[acp] + NAD+ <=> trans-Hexadec-2-enoyl-[acp] + NADH + H+ (R04969, EC 1.3.1.9). Catalysed by enoyl-[acyl-carrier protein] reductase I: fabI. Alternatively: Hexadecanoyl-[acp] + NADP+ <=> trans-Hexadec-2-enoyl-[acp] + NADPH + H+ (R04970, EC 1.3.1.10). Catalysed by enoyl-[acyl-carrier protein] reductase I: fabI.

## Reaction sequence 2 (genes listed for only part of it)
Step 1: Acetyl-CoA <=> Malonyl-CoA. ATP + Acetyl-CoA + HCO3- <=> ADP + Orthophosphate + Malonyl-CoA (R00742, EC 6.4.1.2). Catalysed by acetyl-CoA carboxylase, biotin carboxylase subunit: accC (BB1572), accC (BB2689), fabG (BB4389), accC (BB4735); acetyl-CoA carboxylase carboxyl transferase subunit alpha: accA (BB1737); acetyl-CoA carboxylase carboxyl transferase subunit beta: accD (BB3772); acetyl-CoA carboxylase biotin carboxyl carrier protein: BB1566, BB1574, madF (BB2688), fabE (BB4390), BB4733, accB (BB4734).
Step 2: Malonyl-CoA => Malonyl-[acyl-carrier protein]. Malonyl-CoA + Acyl-carrier protein <=> CoA + Malonyl-[acyl-carrier protein] (R01626, EC 2.3.1.39). Catalysed by [acyl-carrier-protein] S-malonyltransferase: fabD (BB3757).
Step 3: From the substrate of step 1: Acetyl-CoA => Acetyl-[acyl-carrier protein]. Reaction R01624. No gene is listed for this step.
Step 4: Acetyl-[acyl-carrier protein] + Malonyl-[acyl-carrier protein] => Acetoacetyl-[acp]. Reaction R04355 (fabF), as in step 1 of reaction sequence 1.
Alternative to steps 3-4: Acetyl-CoA + Malonyl-[acyl-carrier protein] => Acetoacetyl-[acp]. Acetyl-CoA + Malonyl-[acyl-carrier protein] <=> Acetoacetyl-[acp] + CoA + CO2 (R10707, EC 2.3.1.180). Catalysed by 3-oxoacyl-[acyl-carrier-protein] synthase III: BB0106, fabH (BB3758).

## Further reactions
Hexadecanoic acid => Palmitoyl-CoA. ATP + Hexadecanoic acid + CoA <=> AMP + Palmitoyl-CoA + Diphosphate (R01280, EC 6.2.1.3). Catalysed by long-chain-fatty-acid---CoA ligase: BB0233, BB0343, BB0657, fadD (BB1789), BB2290, fadD2 (BB4175).
Acyl-[acyl-carrier protein] + Malonyl-[acyl-carrier protein] => 3-Oxoacyl-[acyl-carrier protein]. Acyl-[acyl-carrier protein] + Malonyl-[acyl-carrier protein] <=> 3-Oxoacyl-[acyl-carrier protein] + CO2 + Acyl-carrier protein (R02768, EC 2.3.1.179). Catalysed by 3-oxoacyl-[acyl-carrier-protein] synthase II: fabF.
3-Oxoacyl-[acyl-carrier protein] <=> (3R)-3-Hydroxyacyl-[acyl-carrier protein]. (3R)-3-Hydroxyacyl-[acyl-carrier protein] + NADP+ <=> 3-Oxoacyl-[acyl-carrier protein] + NADPH + H+ (R02767, EC 1.1.1.100). Catalysed by 3-oxoacyl-[acyl-carrier protein] reductase: BB0336, BB0416, BB0613, BB1149, BB1200, BB1496, fabG, BB2461, BB3270, BB3662, BB3823, BB3867, BB4150, BB4185, BB4686, BB4780, BB4966.
(3R)-3-Hydroxyacyl-[acyl-carrier protein] <=> trans-2,3-Dehydroacyl-[acyl-carrier protein]. (3R)-3-Hydroxyacyl-[acyl-carrier protein] <=> trans-2,3-Dehydroacyl-[acyl-carrier protein] + H2O (R10208, EC 4.2.1.59). Catalysed by 3-hydroxyacyl-[acyl-carrier-protein] dehydratase: fabZ.
trans-2,3-Dehydroacyl-[acyl-carrier protein] <=> Acyl-[acyl-carrier protein]. Acyl-[acyl-carrier protein] + NAD+ <=> trans-2,3-Dehydroacyl-[acyl-carrier protein] + NADH + H+ (R01403, EC 1.3.1.9). Catalysed by enoyl-[acyl-carrier protein] reductase I: fabI.
trans-2,3-Dehydroacyl-[acyl-carrier protein] <=> Acyl-[acyl-carrier protein]. Acyl-[acyl-carrier protein] + NADP+ <=> trans-2,3-Dehydroacyl-[acyl-carrier protein] + NADPH + H+ (R01404, EC 1.3.1.10). Catalysed by enoyl-[acyl-carrier protein] reductase I: fabI.
Hexadecanoyl-[acp] + Malonyl-[acyl-carrier protein] => 3-Oxostearoyl-[acp]. Hexadecanoyl-[acp] + Malonyl-[acyl-carrier protein] <=> 3-Oxostearoyl-[acp] + Acyl-carrier protein + CO2 (R07762, EC 2.3.1.179). Catalysed by 3-oxoacyl-[acyl-carrier-protein] synthase II: fabF.
3-Oxostearoyl-[acp] <=> (3R)-3-Hydroxyoctadecanoyl-[acyl-carrier protein]. 3-Oxostearoyl-[acp] + NADPH + H+ <=> (3R)-3-Hydroxyoctadecanoyl-[acyl-carrier protein] + NADP+ (R07763, EC 1.1.1.100). Catalysed by 3-oxoacyl-[acyl-carrier protein] reductase: BB0336, BB0416, BB0613, BB1149, BB1200, BB1496, fabG, BB2461, BB3270, BB3662, BB3823, BB3867, BB4150, BB4185, BB4686, BB4780, BB4966.
(3R)-3-Hydroxyoctadecanoyl-[acyl-carrier protein] <=> (2E)-Octadecenoyl-[acp]. (3R)-3-Hydroxyoctadecanoyl-[acyl-carrier protein] <=> (2E)-Octadecenoyl-[acp] + H2O (R07764, EC 2.3.1.-, 4.2.1.-). Catalysed by 3-hydroxyacyl-[acyl-carrier-protein] dehydratase: fabZ.
(2E)-Octadecenoyl-[acp] <=> Octadecanoyl-[acyl-carrier protein]. (2E)-Octadecenoyl-[acp] + NADH + H+ <=> Octadecanoyl-[acyl-carrier protein] + NAD+ (R07765, EC 1.3.1.9). Catalysed by enoyl-[acyl-carrier protein] reductase I: fabI.
Long-chain fatty acid => Long-chain acyl-CoA. ATP + Long-chain fatty acid + CoA <=> AMP + Diphosphate + Long-chain acyl-CoA (R00390, EC 6.2.1.3). Catalysed by long-chain-fatty-acid---CoA ligase: BB0233, BB0343, BB0657, fadD, BB2290, fadD2.

## Other genes on the map
acpP (BB3755): acyl carrier protein [K02078]

This pathway is Fatty acid biosynthesis - Bordetella bronchiseptica RB50.
KEGG pathway bbr00061
Class: Metabolism > Lipid metabolism

## Modules complete in this genome
beta-Oxidation, acyl-CoA synthesis (M00086)
Fatty acid biosynthesis, initiation (M00082)
Fatty acid biosynthesis, elongation (M00083)
